One subsystem of AGORA2 Escherichia coli BCE030 MS 09, a genome-scale metabolic model of Escherichia coli BCE030 MS 09, version 2.01: 20 reactions and 22 genes.

1. Lysine biosynthesis AAA pathway 2/AcetylCoA to Lysine
   N2-Acetyl-L-aminoadipyl-delta-phosphate + Nicotinamide adenine dinucleotide phosphate - reduced => N2-Acetyl-L-aminoadipate semialdehyde + Nicotinamide adenine dinucleotide phosphate + hydrogenphosphate  (cytosol)
   Genes: ECBCE030MS09_RS06885 or WP_000799956.1

2. N2-(D-1-carboxylethyl)-L-lysine:NADP+ oxidoreductase (L-lysine-forming)
   Water + Lysopine + Nicotinamide adenine dinucleotide phosphate <=> proton + L-lysine + Nicotinamide adenine dinucleotide phosphate - reduced + Pyruvate  (cytosol)
   Genes: WP_001295331.1 or ECBCE030MS09_RS22060

3. Lysine 2,3-aminomutase (EC 5.4.3.2)
   L-lysine <=> (3S)-3,6-Diaminohexanoate  (cytosol)
   Genes: ECBCE030MS09_RS03190

4. lysine decarboxylase, EC 4.1.1.18
   proton + L-lysine => 1,5-Diaminopentane + Carbon dioxide  (cytosol)
   Genes: (WP_001295380.1 or WP_000978647.1) or ECBCE030MS09_RS00770 or ECBCE030MS09_RS22960

5. Cadaverine aminotranferase
   1,5-Diaminopentane + 2-Oxoglutarate => L-glutamate + Water + proton + Piperideine  (cytosol)

6. 5-aminopentanoate:2-oxoglutarate aminotransferase, EC 2.6.1.48
   5-Aminopentanoate + 2-Oxoglutarate <=> L-glutamate + 5-Oxopentanoate  (cytosol)

7. succinyldiaminopimelate transaminase, EC 2.6.1.17
   2-Oxoglutarate + N-Succinyl-LL-2,6-diaminoheptanedioate <=> L-glutamate + N-Succinyl-2-L-amino-6-oxoheptanedioate  (cytosol)
   Genes: 1116116.3.3671_8.peg

8. glutarate-semialdehyde:NAD+ oxidoreductase, EC 1.2.1.20
   Water + Nicotinamide adenine dinucleotide + 5-Oxopentanoate <=> Glutarate + 2 proton + Nicotinamide adenine dinucleotide - reduced  (cytosol)

9. glutaryl-CoA synthetase, EC 6.2.1.6
   ATP + Coenzyme A + Glutarate => ADP + glutaryl-CoA(5-) + hydrogenphosphate  (cytosol)

10. Piperideine dehydrogenase, EC 1.5.1
   2 Water + Nicotinamide adenine dinucleotide + Piperideine => 5-Aminopentanoate + proton + Nicotinamide adenine dinucleotide - reduced  (cytosol)

11. Lysine racemase
   L-lysine <=> D-lysine  (cytosol)
   Genes: ECBCE030MS09_RS12425 or ECBCE030MS09_RS04610

12. 4-hydroxy-tetrahydrodipicolinate synthase
   L-Aspartate 4-semialdehyde + Pyruvate <=> 4-hydroxy-tetrahydrodipicolinate + Water + proton  (cytosol)
   Genes: 1116116.3.2649.peg

13. 4-hydroxy-tetrahydrodipicolinate reductase
   4-hydroxy-tetrahydrodipicolinate + proton + Nicotinamide adenine dinucleotide - reduced <=> Water + Nicotinamide adenine dinucleotide + 2,3,4,5-Tetrahydrodipicolinate  (cytosol)
   Genes: 1116116.3.35.peg

14. tetrahydrodipicolinate succinylase, EC 2.3.1.117
   Water + Succinyl-CoA + 2,3,4,5-Tetrahydrodipicolinate => Coenzyme A + N-Succinyl-2-L-amino-6-oxoheptanedioate  (cytosol)
   Genes: 1116116.3.177.peg

15. N-acetyl-L,L-diaminopimelate deacetylase, EC 3.5.1.47
   Water + N6-Acetyl-LL-2,6-diaminoheptanedioate <=> LL-2,6-Diaminoheptanedioate + Acetate  (cytosol)
   Genes: 1116116.3.4214_17.peg

16. diaminopimelate epimerase, EC 5.1.1.7
   LL-2,6-Diaminoheptanedioate <=> meso-2,6-Diaminoheptanedioate  (cytosol)
   Genes: WP_001160654.1 or ECBCE030MS09_RS04775

17. diaminopimelate decarboxylase, EC 4.1.1.20
   meso-2,6-Diaminoheptanedioate + proton => Carbon dioxide + L-lysine  (cytosol)
   Genes: 1116116.3.2338_21.peg or 1116116.3.4229_22.peg

18. HMR 6975, EC 2.1.1.43
   S-Adenosyl-L-methionine + Peptidyl-L-lysine => Protein N6-Methyl-L-Lysine + S-Adenosyl-L-homocysteine  (cytosol)
   Genes: ECBCE030MS09_RS12980

19. S-Adenosyl-L-Methionine:Cytochrome-C-L-Lysine N6-Methyltransferase, EC 2.1.1.43
   Protein N6-Methyl-L-Lysine + S-Adenosyl-L-methionine => Protein N6,N6-dimethyl-L-lysine + S-Adenosyl-L-homocysteine  (cytosol)
   Genes: ECBCE030MS09_RS12980

20. succinyl-diaminopimelate desuccinylase, EC 3.5.1.18
   Water + N-Succinyl-LL-2,6-diaminoheptanedioate => LL-2,6-Diaminoheptanedioate + Succinate  (cytosol)
   Genes: 1116116.3.2642.peg

Subsystem: Lysine metabolism